1122992.3 (emmamglass/bacterialvaginosis_interactions): Reactions with no subsystem
Organism: Hoylesella timonensis 4401737 = DSM 22865 = JCM 15640
122 reactions and 82 genes.
Identifiers like xop:PXO_04446 are KEGG genes, often of other species, which seem to stand in for this genome's matching genes.

- CTP + tRNA with a 3' cytidine <-> tRNA with a 3' CC + PPi + H+ in the cytosol. CTP:tRNA cytidylyltransferase (EC 2.7.7.72), encoded by xop:PXO_04446 or jpo:G7058_11125 or fjo:Fjoh_4906.
- tRNA with a 3' CC + ATP <-> PPi + tRNA with a 3' CCA end + H+ in the cytosol. ATP:tRNA adenylyltransferase (EC 2.7.7.72), encoded by xop:PXO_04446 or jpo:G7058_11125 or fjo:Fjoh_4906.
- D-GlcA-beta-(1->2)-D-Man-alpha-(1->3)-D-Glc-beta-(1->4)-D-Glc-alpha-1-diphospho-ditrans,octacis-undecaprenol + GDP-mannose <-> D-Man-beta-(1,4)- GlcA-beta-(1,2)-D-Man-alpha-(1,3)-D-Glc-beta-(1,4)-Glc-alpha-1-diphosphoundecaprenol + GDP in the cytosol. GDP-mannose:GlcA-beta-(1->2)-D-Man-alpha-(1->3)-D-Glc-beta-(1->4)-D-Glc-alpha-1-diphospho-ditrans,octacis-undecaprenol 4-beta-mannosyltransferase (EC 2.4.1.251), encoded by mik:FOE78_04005.
- Succinyl-CoA + CO2 + H+ + Reducedferredoxin <-> 2-Oxoglutarate + CoA + Oxidizedferredoxin in the cytosol. 2-oxoglutarate synthase (EC 1.2.7.3), encoded by peo:AS203_00305 or peo:AS203_00300.
- 2 H+ + 2 Reducedferredoxin <-> 2 Oxidizedferredoxin + H2 in the cytosol. (FeFe)-hydrogenase (EC 1.12.7.2, 1.12.99.-), encoded by vai:BU251_04515 or atm:ANT_22050.
- 8 ferredoxin (reduced) 2[4Fe-4S] + 32 H2O + 32 ATP + N2 <-> 8 ferredoxin (oxidized) 2[4Fe-4S] + 32 ADP + 32 Phosphate + 2 NH3 + 22 H+ + H2 in the cytosol. nitrogenase, no gene assigned.
- 12 Reduced-ferredoxins + 40 H2O + 40 ATP + N2 <-> 12 Oxidized-ferredoxins + 40 ADP + 40 Phosphate + 2 NH3 + 26 H+ + 3 H2 in the cytosol. rxn41598_c (EC 1.18.6.2), no gene assigned.
- CoA + Phenylpyruvate + 2 ferredoxin (oxidized) 2[4Fe-4S] <-> CO2 + H+ + Phenylacetyl-CoA + 2 ferredoxin (reduced) 2[4Fe-4S] in the cytosol. indolepyruvate ferredoxin oxidoreductase (phenylpyvurate), no gene assigned.
- Starch <-> Dextrin in the cytosol. Alpha-Amylase, Amy3, Putative / 1,4-Alpha-D-Glucan Glucanohydrolase, Putative (EC 3.2.1.1), encoded by pdn:HMPREF9137_0727 or peo:AS203_02235 or ctak:4412677_01146 or gct:GC56T3_2854 or peo:AS203_00960.
- N-Acetylmuramoyl-Ala + H2O <-> N-Acetyl-D-muramoate + L-Alanine in the cytosol. N-Acetylmuramoyl-Ala amidohydrolase (EC 3.5.1.28), encoded by pru:PRU_1285 or lpar:FAM21731_01288 or kzo:NCTC404_02059 or pep:AQ505_07115 or ssr:SALIVB_1124 or lagl:BEN83_03485 or asf:SFBM_0237 or lys:LBYS11_15145.
- Pyridoxine phosphate + Selenocysteine <-> Pyridoxal phosphate + L-Alanine + H+ + Selenide in the cytosol. Selenocysteine reductase, no gene assigned.
- L-met-L-ala + H2O <-> L-Alanine + L-Methionine in the cytosol. aminopeptidase (met-ala), no gene assigned.
- L-ala-L-his + H2O <-> L-Alanine + L-Histidine in the cytosol. aminopeptidase (ala-his), no gene assigned.
- L-ala-L-leu + H2O <-> L-Leucine + L-Alanine in the cytosol. aminopeptidase (ala-leu), no gene assigned.
- 0.5 L-Alanine + 0.25 L-Arginine + 0.5 L-Asparagine + 0.5 L-Aspartate + 0.05 L-Cysteine + 0.25 L-Glutamine + 0.5 L-Glutamate + 0.5 Glycine + 0.05 L-Histidine + 0.5 L-Isoleucine + 0.5 L-Leucine + 0.5 L-Lysine + 0.25 L-Methionine + 0.5 L-Phenylalanine + 0.25 L-Proline + 0.5 L-Serine + 0.5 L-Threonine + 0.05 L-Tryptophan + 0.25 L-Tyrosine + 0.5 L-Valine + H2O + 20 ATP -> Protein biosynthesis + 20 ADP + 20 Phosphate in the cytosol. Protein biosynthesis, no gene assigned.
- 0.4 Protein biosynthesis + 0.15 RNA transcription + 0.05 DNA replication + 0.05 Lipid + 0.2 Cell Wall polymer + 0.2 Cofactor Pool + 20 H2O + 20 ATP -> Biomass + 20 ADP + 20 Phosphate in the cytosol. Biomass Reaction, no gene assigned.
- 2 S + S-Adenosyl-L-methionine + Protein N6-(octanoyl)lysine <-> 5'-Deoxyadenosine + Protein N6-(lipoyl)lysine + L-Methionine + H+ in the cytosol. Protein N6 Octanoyl Lysine Sulfur Sulfurtransferase, encoded by peo:AS203_11490.
- 3 H2O + 3 NADPH + Selenide <-> 3 NADP + 10 H+ + Selenite in the cytosol. Hydrogen selenide:NADP+ oxidoreductase (EC 1.8.1.2), no gene assigned.
- 2 GTP <-> cdiGMP + 2 PPi + 2 H+ in the cytosol. Pled (EC 2.7.7.65), encoded by gsb:GSUB_10625 or nam:NAMH_1049 or tjr:TherJR_1765 or pht:BLM14_10260.
- H2O + cdiGMP <-> 5'-Phosphoguanylyl(3'->5')guanosine + H+ in the cytosol. Phosphodiesterase (Misleading) (EC 3.1.4.52), encoded by vcl:VCLMA_A1440.
- Monocarboxylic acid amide + H2O <-> NH3 + Carboxylic acid in the cytosol. Monocarboxylic acid amide amidohydrolase (EC 3.5.1.4), encoded by lagg:B0E33_10030.
- Adenylylselenate + ATP <-> 3'-Phosphoadenylylselenate + ADP + H+ in the cytosol. ATP:adenylylsulfate 3'-phosphotransferase (EC 2.7.1.25), encoded by rpa:RPA0753 or bbt:BBta_6984 or cad:Curi_c25190 or fer:FNB15_04195 or geo:Geob_1441 or aar:Acear_1950.
- Dihydrolipoamide + NAD <-> NADH + H+ + Lipoamide in the cytosol. Dihydrolipoamide Dehydrogenase (EC 1.8.1.4), encoded by peo:AS203_07195.
- 3-Methyl-2-oxobutanoate + Lipoamide + H+ -> S-(2-Methylpropionyl)-dihydrolipoamide + CO2 in the cytosol. 3-Methyl-2-Oxobutanoate:Lipoamide Oxidoreductase(Decarboxylating And Acceptor-2-Methylpropanoylating) (EC 1.2.4.4), encoded by stq:Spith_2022.
- 2-Oxo-3-methylvalerate + H+ + Lipoamide <-> S-(2-Methylbutanoyl)-dihydrolipoamide + CO2 in the cytosol. 2-oxoisovalerate dehydrogenase, putative / 3-methyl-2-oxobutanoate dehydrogenase, putative / branched-chain alpha-keto acid dehydrogenase E1 alpha subunit, putative (EC 1.2.4.4), encoded by stq:Spith_2022.
- NAD + 4-(Phosphonooxy)-threonine -> NADH + CO2 + 3-Amino-2-oxopropyl phosphate in the cytosol. 4-(phosphonooxy)threonine:NAD oxidoreductase (EC 1.1.1.262), encoded by pro:HMPREF0669_00511 or rhj:HZY79_12550.
- dTDPglucose <-> dTDP-galactose in the cytosol. dTDPglucose 4-epimerase (EC 5.1.3.2), encoded by pje:CRM71_10845 or pet:PEIBARAKI_6734.
- 3 H2O + NADP + H2S <-> NADPH + 5 H+ + Sulfite in the cytosol. Hydrogen Sulfide Nadp Oxidoreductase, encoded by rpc:RPC_0660 or caa:Caka_0349.
- H2S2O3 + O-Acetyl-L-serine + trdrd <-> Sulfite + trdox + Acetate + H+ + L-Cysteine in the cytosol. O3-Acetyl-L-serine acetate-lyase (adding hydrogen sulfide) (EC 2.5.1.47, 2.5.1.49), encoded by pfla:Pflav_073950 or peo:AS203_01370.
- ATP + Acetate + ACP <-> PPi + AMP + H+ + Acetyl-ACP in the cytosol. acetate:[acyl-carrier-protein] ligase (AMP-forming) (EC 6.2.1.35), no gene assigned.
- Acetate + H+ + Phenol <-> PACT + H2O in the cytosol. Phenyl Acetate Acetylhydrolase (EC 3.1.1.2), no gene assigned.
- 2 L-Cysteine + NADP <-> L-Cystine + NADPH + H+ in the cytosol. NADPH:CoA-glutathione oxidoreductase (EC 1.8.1.10), no gene assigned.
- 2'-Deoxyribonucleoside triphosphate + H2O + trdox <-> Ribonucleoside triphosphate + trdrd in the cytosol. 2'-Deoxyribonucleoside Triphosphate:Oxydized-Thioredoxin 2'-Oxidoreductase (EC 1.17.4.2), encoded by cfm:BJL90_04050.
- 14 Farnesylfarnesylgeraniol + 37 1-4-Dihydroxy-2-naphthoate <-> 47 2dmmq7 + 27 CO2 + 14 PPi + 135 H+ in the cytosol. R05617_c, encoded by peo:AS203_09335.
- tRNA uridine + C15812 + ATP <-> tRNA containing s2U + C15811 + PPi + AMP in the cytosol. [enzyme]-S-sulfanylcysteine:tRNA-uridine sulfurtransferase(ATP-hydrolysing) (EC 2.8.1.4), encoded by pgn:PGN_0366.
- H2O + Melibiose <-> Galactose + ALPHA-D-GLUCOSE in the cytosol. Melibiose Galactohydrolase (Glc-A), encoded by rdp:RD2015_1133 or alq:C7Y71_002135.
- D-Glucose + Galactose -> LACT + H2O in the cytosol. B-Galactosidase (EC 3.2.1.108, 3.2.1.23), encoded by lrs:PX52LOC_03356 or pmz:HMPREF0659_A7183 or gma:AciX8_3725 or peo:AS203_11800 or alus:STSP2_02529 or peo:AS203_11260.
- D-Mannose1-phosphate + ALPHA-D-GLUCOSE -> (Glc)1 (Man)1 + Phosphate in the cytosol. 4-O-beta-D-mannopyranosyl-D-glucopyranose:phosphate alpha-D-mannosyltransferase (EC 2.4.1.281), encoded by arac:E0W69_014615.
- Acyl-[acyl-carrier protein] + NADP <-> trans-2,3-Dehydroacyl-[acyl-carrier protein] + NADPH + H+ in the cytosol. 1.3.1.10-RXN (EC 1.3.1.104, 1.3.1.39), encoded by pdn:HMPREF9137_0362.
- 4 Cytochrome c2+ + O2 + 4 H+ <-> 4 Cytochrome c3+ + 2 H2O in the cytosol. Cytochrome C Oxidase (EC 1.7.2.1, 1.9.3.1), encoded by bxb:DR64_1849 or hhy:Halhy_4875.
- ATP + N-Acetyl-beta-D-glucosamine <-> 2-acetamido-2-deoxy-1-O-phosphonato-alpha-D-glucopyranose + ADP + H+ in the cytosol. ATP:N-acetyl-D-glucosamine 1-phosphotransferase (EC 2.7.1.162), encoded by six:BSY16_3135 or peo:AS203_04965.
- N-Acetyl-D-hexosamine + ATP <-> 2-acetamido-2-deoxy-1-O-phosphonato-alpha-D-glucopyranose + ADP + H+ in the cytosol. ATP:N-acetyl-D-hexosamine 1-phosphotransferase (EC 2.7.1.162), encoded by ahe:Arch_0012.
- Cyanoglycoside + H2O <-> Cyanohydrin + D-Glucose in the cytosol. Cyanoglycoside glucohydrolase (EC 3.2.1.21), encoded by peo:AS203_10110 or bfr:BF0940.
- H2O + ATP + Selenomethionine <-> Se-Adenosylselenomethionine + Phosphate + PPi + H+ in the cytosol. Atp:L-Selenomethione S-Adenosyltransferase (EC 2.5.1.6), encoded by peo:AS203_12145.
- Purine + Ribose 1-phosphate -> Nebularine + Phosphate in the cytosol. Purine-Nucleoside:Phosphate Ribosyltransferase (EC 2.4.2.1), encoded by peo:AS203_02085.
- D-Glucuronyl-N-acetyl-1,3-beta-D-galactosaminylproteoglycan + UDP-N-acetyl-D-galactosamine <-> N-Acetyl-beta-D-galactosaminyl-1,4-beta-D-glucuronyl-N-acetyl-1,3- beta-D-galactosaminylproteoglycan + UDP in the cytosol. Udp-N-Acetyl-D-Galactosamine:D-Glucuronyl-N-Acetyl-1,3-Beta-D-Galactosaminylproteoglycan Beta-1,4-N-Acetylgalactosaminyltransferase (EC 2.4.1.175), encoded by this:HZT40_01845 or ag:BAC00523 or cph:Cpha266_2341.
- H2O + NAD + UDP-glucose -> NADH + 4 H+ + UDPglucuronate in the cytosol. Udp Glucose Nad 6 Oxidoreductase, encoded by bxy:BXY_03150.
- N-Acetyl-beta-D-galactosaminyl-(1->4)-beta-D- glucuronosylproteoglycan + UDPglucuronate <-> beta-D-Glucuronosyl-(1->3)-N-acetyl-beta-D-galactosaminyl-(1->4)- beta-D-glucuronosylproteoglycan + UDP in the cytosol. Alpha-D-Glucuronate:N-Acetyl-Beta-D-Galactosaminyl-(1->4)-Beta-D-Glucuronosyl-Proteoglycan 3-Beta-Glucuronosyltransferase (EC 2.4.1.226), encoded by this:HZT40_01845 or ag:BAC00523 or cph:Cpha266_2341.
- Base Q + tRNA guanine <-> tRNA queuine + Guanine in the cytosol. tRNA-guanine:queuine tRNA-ribosyltransferase (EC 2.4.2.29), encoded by pfus:ADJ77_02945 or psf:PSE_3210.
- ATP + D-Fructose <-> ADP + H+ + D-fructose-6-phosphate in the cytosol. Fructokinase (EC 2.7.1.1, 2.7.1.4), encoded by pfus:ADJ77_05985.
- [Protein]-L-serine + UDP-N-acetylglucosamine <-> [Protein]-3-O-(N-acetyl-D-glucosaminyl)-L-serine + UDP in the cytosol. UDP-N-acetyl-D-glucosamine:protein-O-beta-N-acetyl-D-glucosaminyl transferase (EC 2.4.1.255), encoded by mfn:Ga0123462_2130 or mana:MAMMFC1_02625.
- 3 Quinolinate + H+ + 5 PRPP -> 13 CO + 6 PPi + 3 Nicotinate ribonucleotide in the cytosol. Nicotinate Nucleotide Pyrophosphate Phosphoribosyltransferase Carboxylating, encoded by pdn:HMPREF9137_0206.
- Vitamin K + NADH + H+ <-> Reduced Vitamin K + NAD in the cytosol. NADH:(quinone-acceptor) oxidoreductase (EC 1.6.5.2), encoded by dml:Dmul_08400.
- (2Z,6Z,10Z,14Z,18Z,22Z,26Z,30Z,34E,38E)-3,7,11,15,19,23,27,31,35,39,43-undecamethyltetratetraconta-2,6,10,14,18,22,26,30,34,38,42-undecaen-1-yl phosphate + UDP-glucose <-> alpha-D-Glucopyranosyl-diphospho-ditrans,octacis-undecaprenol + UMP in the cytosol. UDP-glucose:ditrans,octacis-undecaprenyl-phosphate glucose phosphotransferase (EC 2.7.8.31), encoded by agv:OJF2_64560.
- H2O + UDP-2,3-bis(3-hydroxytetradecanoyl)glucosamine <-> 2,3-Bis(3-hydroxytetradecanoyl)-beta-D-glucosaminyl 1-phosphate + H+ + UMP in the cytosol. UDP-sugar hydrolase, no gene assigned.
- 2,3-Bis(3-hydroxytetradecanoyl)-beta-D-glucosaminyl 1-phosphate + UDP-2,3-bis(3-hydroxytetradecanoyl)glucosamine <-> UDP + H+ + Lipid A disaccharide in the cytosol. Lipid A disaccaride synthase (EC 2.4.1.182), no gene assigned.
- NADP + 6-O-phosphonato-alpha-D-glucopyranose <-> NADPH + H+ + 6-phospho-D-glucono-1-5-lactone in the cytosol. Glucose 6-Phosphate Dehydrogenase (G6P-A) (EC 1.1.1.49), encoded by bcae:A4V03_07030.
- 1,2-Diacyl-sn-glycerol ditetradecanoyl + UDP-glucose <-> Monoglucosyl-1,2 dimyristoylglycerol + UDP in the cytosol. myristoyl-UDP-glucosyltransferase (monoglucosyl), no gene assigned.
- UDP-glucose + Monoglucosyl-1,2 dimyristoylglycerol <-> Diglucosyl-1,2 dimyristoylglycerol + UDP in the cytosol. myristoyl-UDP-glucosyltransferase (diglucosyl), no gene assigned.
- 0.005 Diglucosyl-1,2 dipalmitoylglycerol + 0.005 Monoglucosyl-1,2 dipalmitoylglycerol + 0.005 Phosphatidylglycerophosphate ditetradecanoyl + 0.005 Phosphatidylglycerophosphate dihexadecanoyl + 0.005 Phosphatidylglycerol dioctadecanoyl + 0.005 Diglucosyl-1,2 dimyristoylglycerol + 0.005 Monoglucosyl-1,2 dimyristoylglycerol -> Lipid in the cytosol. Lipid composition, no gene assigned.
- NADH-P-OR-NOP + O2 + 2 H+ + 4-Hydroxybenzoate <-> Quinol + NAD(P)+ + H2O + CO2 in the cytosol. 4-Hydroxybenzoate,Nad(P)H:Oxygen Oxidoreductase (1-Hydroxylating, Decarboxylating) (EC 1.14.13.64), no gene assigned.
- O2 + 2 H+ + ABEE + NADH-P-OR-NOP <-> H2O + CO2 + p-Aminophenol + NAD(P)+ in the cytosol. 4-Aminobenzoate Hydroxylase (EC 1.14.13.27), no gene assigned.
- 2 O2 + 2 NO + NADH-P-OR-NOP <-> H+ + 2 Nitrate + NAD(P)+ in the cytosol. Nitric Oxide,Nad(P)H:Oxygen Oxidoreductase (EC 1.14.12.17), no gene assigned.
- 3 Nitrite <-> Nitrate + H2O + H+ + 2 NO in the cytosol. Nitrite:Nitrite Oxidoreductase (EC 1.7.6.1), no gene assigned.
- 4 O2 + 2 L-Arginine + 4 H+ + 3 Reduced-flavodoxins <-> 4 H2O + 2 Citrulline + 2 NO + 3 Oxidized-flavodoxins in the cytosol. rxn40643_c (EC 1.14.14.47), no gene assigned.
- Phosphatidylglycerophosphate dihexadecanoyl + H2O <-> Phosphatidylglycerol dihexadecanoyl + Phosphate + H+ in the cytosol. phosphatidylglycerol phosphate phosphatase (n-C16:0) (EC 3.1.3.27), no gene assigned.
- H2O + Phosphatidylglycerol dihexadecanoyl <-> 1-Acyl-sn-glycero-3-phosphoglycerol hexadecanoyl + H+ + Palmitate in the cytosol. Phospholipase A2 (phosphatidylglycerol, n-C16:0) (periplasm) (EC 3.1.1.4), no gene assigned.
- 7 H2O + ATP + 7 NAD + 8 CoA + Palmitate + 7 Ubiquinone-8 <-> 7 Ubiquinol-8 + 7 NADH + PPi + AMP + 8 Acetyl-CoA + 8 H+ in the cytosol. Fatty acid oxidation (hexadecanoate:ubiquinone), no gene assigned.
- Tetradecenoyl-CoA + 6 H2O + 6 NAD + 5 O2 + 6 CoA <-> 6 NADH + 7 Acetyl-CoA + 5 H2O2 + 7 H+ in the cytosol. Fatty acid oxidation (double bond on odd num. carbon), peroxisomal, no gene assigned.
- 0.005 Na+ + 0.005 Ca2+ + 0.005 K+ + 0.005 Cl- + 0.005 BIOT + 0.005 PAN + 0.005 Pyridoxol + 0.005 Folate + 0.005 Nicotinamide + 0.005 ABEE + 0.005 Riboflavin + 0.005 Thiamin + 0.005 Co2+ + 0.005 Mn2+ + 0.005 Mg + 0.005 Fe2+ + 0.005 Acetyl-CoA + 0.0005 CoA + 0.0005 FAD + 0.005 NAD + 0.005 NADH + 0.005 NADP + 0.005 NADPH + 0.005 ATP + 0.005 ADP + 0.5 Phosphate + 0.005 PPi + 0.005 GTP + 0.005 GDP -> Cofactor Pool in the cytosol. Cofactor Pool, no gene assigned.
- 8 H2O + ATP + 8 NAD + 9 CoA + 7 FAD + octadecenoate <-> 8 NADH + PPi + AMP + 9 Acetyl-CoA + 9 H+ + 7 FADH2 in the cytosol. Fatty acid oxidation (octadecenoate), no gene assigned.
- H2O + ATP + NADPH + Acetyl-CoA + 2 L-Glutamate -> NADP + ADP + Phosphate + CoA + 2-Oxoglutarate + Acetate + 2,5-Diaminopentanoate in the cytosol. Lumped Ornithine Synthesis (EC 1.2.1.38, 2.3.1.11, 2.6.1.11), no gene assigned.
- 2,5-Diaminopentanoate + Carbamoylphosphate -> Citrulline + Phosphate + H+ in the cytosol. ornithine carbamoyltransferase (EC 2.1.3.3), no gene assigned.
- 3 H2O + 3 NAD + 3 O2 + 3 CoA + Lignoceroyl-CoA <-> 3 NADH + 3 Acetyl-CoA + 3 H2O2 + 3 H+ + strcoa in the cytosol. fatty acid oxidation (tetradecansoyl-CoA), peroxisomal, no gene assigned.
- 1-Acyl-sn-glycero-3-phosphoglycerol hexadecanoyl + H2O <-> H+ + Palmitate + Glycerophosphoglycerol in the cytosol. Lysophospholipase L1 (2-acylglycerophosphoglycerol, n-C16:0) (periplasm) (EC 3.1.1.5), no gene assigned.
- H2O + 2-Acyl-sn-glycero-3-phosphoglycerol octadecanoyl <-> H+ + ocdca + Glycerophosphoglycerol in the cytosol. Lysophospholipase L2 (2-acylglycerophosphoglycerol, n-C18:0) (EC 3.1.1.5), no gene assigned.
- Phosphatidylglycerol dioctadecanoyl + H2O <-> ocdca + 2-Acyl-sn-glycero-3-phosphoglycerol octadecanoyl + H+ in the cytosol. Phospholipase A1 (phosphatidylglycerol, n-C18:0) (periplasm) (EC 3.1.1.32), no gene assigned.
- dATP + 0.5 dCTP + TTP + 0.5 dGTP + 4 ATP + H2O -> DNA replication + 4 ADP + 4 Phosphate + PPi in the cytosol. DNA replication, no gene assigned.
- Dethiobiotin + H2O + ATP + 2 NAD + H2S -> 2 NADH + PPi + AMP + 3 H+ + BIOT in the cytosol. Biotin synthase, no gene assigned.
- fructoselysine + ATP <-> fructoselysine Phosphate + ADP in the cytosol. Fructoselysine Kinase, no gene assigned.
- fructoselysine Phosphate + H2O <-> L-Lysine + H+ + D-glucose-6-phosphate in the cytosol. Fructoselysine phosphate deglycase, no gene assigned.
- CDP-1,2-ditetradecanoylglycerol + Glycerol-3-phosphate <-> Phosphatidylglycerophosphate ditetradecanoyl + CMP in the cytosol. Phosphatidylglycerol synthase (n-C14:0) (EC 2.7.8.5), no gene assigned.
- H2O + CoA -> Adenosine 3-5-bisphosphate + 2 H+ + Phosphopantetheine in the cytosol. AcylCarrierProteinSynthase, no gene assigned.
- Adenosine 3-5-bisphosphate + H2O -> Phosphate + AMP in the cytosol. 3'(2'),5'-BISPHOSPHATE-NUCLEOTIDASE-RXN (EC 3.1.3.7), encoded by dat:HRM2_10850 or peo:AS203_08690 or kst:KSMBR1_2007.
- NADH + octanoate -> alpha-Tolualdehyde + H2O + NAD + 6 H+ in the cytosol. Aldehyde Dehydrogenase [Nad(P)+] (EC 1.2.1.3, 1.2.1.5), no gene assigned.
- ATP + 1,2-Diacyl-sn-glycerol ditetradecanoyl <-> 1,2-ditetradecanoyl-sn-glycerol 3-phosphate + ADP in the cytosol. diacylglycerol kinase (n-C14:0) (EC 2.7.1.107), no gene assigned.
- CDP-1,2-ditetradecanoylglycerol + H2O <-> CMP + H+ + 1,2-ditetradecanoyl-sn-glycerol 3-phosphate in the cytosol. CDP-Diacylglycerol pyrophostatase (n-C14:0) (EC 3.6.1.26), no gene assigned.
- 1-tetradecanoyl-sn-glycerol 3-phosphate + H+ + Myristoyl-ACP <-> 1,2-ditetradecanoyl-sn-glycerol 3-phosphate + ACP in the cytosol. 1-tetradecanoyl-sn-glycerol 3-phosphate O-acyltransferase (n-C14:0) (EC 2.3.1.51), no gene assigned.
- octadecenoate + ATP + ACP <-> Octadecenoyl-ACP + PPi + AMP + 2 H+ in the cytosol. acyl-[acyl-carrier-protein] synthetase  (n-C18:1) (EC 6.2.1.20), no gene assigned.
- 15 NADPH + 14 H+ + Acetoacetyl-ACP + 7 Malonyl-acyl-carrierprotein- <-> 8 H2O + 15 NADP + 7 CO2 + 7 ACP + Octadecenoyl-ACP in the cytosol. Fatty acid biosynthesis (n-C18:1), no gene assigned.
- H+ + Palmitoyl-ACP + 1-hexadecanoyl-sn-glycerol 3-phosphate <-> 1,2-dihexadecanoyl-sn-glycerol 3-phosphate + ACP in the cytosol. 1-Hexadecanoyl-Sn-Glycerol 3-Phosphate O-Acyltransferase (N-C16:0) (Acp Substrate) (EC 2.3.1.51), no gene assigned.
- Glycerol-3-phosphate + Myristoyl-ACP <-> ACP + 1-tetradecanoyl-sn-glycerol 3-phosphate in the cytosol. glycerol-3-phosphate acyltransferase (C14:0) (EC 2.3.1.15), no gene assigned.
- ATP + 1,2-Diacyl-sn-glycerol dihexadecanoyl <-> ADP + 1,2-dihexadecanoyl-sn-glycerol 3-phosphate in the cytosol. diacylglycerol kinase (n-C16:0) (EC 2.7.1.107), no gene assigned.
- 0.5 CTP + 0.5 UTP + 2 ATP + 0.5 GTP + H2O -> RNA transcription + 2 ADP + 2 Phosphate + PPi in the cytosol. RNA transcription, no gene assigned.
- 2 UDP-glucose + 4 H+ + 2 CDPethanolamine + 3 CMP-KDO + kdo2-lipid a + 3 ADP-L-glycero-D-manno-heptose <-> lipopolysaccharide (Ecoli) + 3 ADP + 2 UDP + 3 CMP + 2 CDP in the cytosol. Lipopolysaccharide synthesis (Ecoli), no gene assigned.
- 0.05 generic peptidoglycan (mass) + 2 lipopolysaccharide (Ecoli) -> Cell Wall polymer in the cytosol. Gram negative cell wall biosynthesis, no gene assigned.
- H+ + Glycerol-3-phosphate + Palmitoyl-CoA <-> 1-hexadecanoyl-sn-glycerol 3-phosphate + CoA in the cytosol. Glycerol-3-Phosphate: Acyl-Coa Acyltransferase (16:0) (EC 2.3.1.15), no gene assigned.
- Undecaprenyl-diphospho-N-acetylmuramoyl-(N-acetylglucosamine)-L-alanyl-gamma-D-glutamyl-L-lysyl-D-alanyl-D-alanine + Undecaprenyl-diphospho-N-acetylmuramoyl--N-acetylglucosamine-L-ala-D-glu-meso-2-6-diaminopimeloyl-D-ala-D-ala + 4 ATP + H2O -> generic peptidoglycan (mass) + Bactoprenyl diphosphate + 0.5 D-Alanine + 4 ADP + 4 Phosphate in the cytosol. Peptidoglycan synthesis, no gene assigned.
- UDP-N-acetylmuramoyl-L-alanyl-D-gamma-glutamyl-meso-2,6-diaminopimelate-D-alanine + H2O <-> D-Alanine + UDP-N-acetylmuramoyl-L-alanyl-D-gamma-glutamyl-meso-2-6-diaminopimelate in the cytosol. UDP-N-acetylmuramoyl-L-alanyl-D-gamma-glutamyl-meso-2,6-diaminopimelate-D-alanine L,D-carboxypeptidase, no gene assigned.
- (E,E,E,E,E,E,E,Z,Z) Decaprenyl diphosphate + Isopentenyldiphosphate <-> PPi + H+ + Bactoprenyl diphosphate in the cytosol. undecaprenyl-diphosphate synthase, no gene assigned.
- 0.05 Teichoic acid + 1.5 generic peptidoglycan (mass) -> Cell Wall polymer in the cytosol. Gram positive cell wall biosynthesis, no gene assigned.
- NH3 + ribose-5-phosphate + Glyceraldehyde3-phosphate -> 4 H2O + Phosphate + Pyridoxal phosphate + H+ in the cytosol. Pyridoxal 5'-Phosphate Synthase (Glutamine Hydrolyzing) (EC 4.3.3.6), no gene assigned.
- ATP + UDP-MurNAc + L-alanine-D-glutamate-meso-2,6-diaminoheptanedioate-D-alanine <-> ADP + Phosphate + H+ + UDP-N-acetylmuramoyl-L-alanyl-D-gamma-glutamyl-meso-2,6-diaminopimelate-D-alanine in the cytosol. UDP-N-acetylmuramate:L-alanyl-gamma-D-glutamyl-meso-diaminopimelate-D-alanine ligase, no gene assigned.
- ATP + CoA + tetracosanoate -> Lignoceroyl-CoA + PPi + AMP + H+ in the cytosol. fatty-acid--CoA ligase (n-C24:0), peroxisomal, no gene assigned.
- L-Tyrosine <-> Phenol + Dehydroalanine in the cytosol. rxn44864_c, no gene assigned.
- O2 + Phenol + FADH2 -> H2O + FAD + Catechol in the cytosol. rxn48197_c (EC 1.14.14.20), no gene assigned.
- N-Acetyl-beta-D-mannosaminyl-1,4-N-acetyl-D- glucosaminyldiphosphoundecaprenol + CDPglycerol -> Teichoic acid + CMP in the cytosol. Teichoic acid biosynthesis, no gene assigned.
- L-Prolinylglycine + H2O -> Glycine + 2 H+ + L-Proline in the cytosol. aminopeptidase (pro-gly) (EC 3.4.11.2), no gene assigned.
- 1,2-Diacyl-sn-glycerol dihexadecanoyl + UDP-glucose <-> UDP + Monoglucosyl-1,2 dipalmitoylglycerol in the cytosol. palmitoyl-UDP-glucosyltransferase (monoglucosyl), no gene assigned.
- UDP-glucose + Monoglucosyl-1,2 dipalmitoylglycerol <-> UDP + Diglucosyl-1,2 dipalmitoylglycerol in the cytosol. palmitoyl-UDP-glucosyltransferase (diglucosyl), no gene assigned.
- H+ + Nitrite + 3 Ubiquinol-8 -> 2 H2O + NH3 + 3 Ubiquinone-8 in the cytosol. nitrite Reductase (Ubiquinole-8, periplasm), no gene assigned.
- Isopentenyldiphosphate + Farnesylfarnesylgeraniol -> Solanesyl diphosphate + PPi + H+ in the cytosol. (E)-Octaprenyl-Diphosphate:Isopentenyl-Diphosphate Octaprenyltranstransferase (EC 2.5.1.-, 2.5.1.84, 2.5.1.85), no gene assigned.
- Isopentenyldiphosphate + Solanesyl diphosphate -> (2E,6E,10E,14E,18E,22E,26E,30E,34E)-3,7,11,15,19,23,27,31,35,39-decamethyltetraconta-2,6,10,14,18,22,26,30,34,38-decaen-1-yl diphosphate + PPi + H+ in the cytosol. OPPSYN-RXN (EC 2.5.1.-), no gene assigned.
- Isopentenyldiphosphate + (2E,6E,10E,14E,18E,22E,26E,30E,34E)-3,7,11,15,19,23,27,31,35,39-decamethyltetraconta-2,6,10,14,18,22,26,30,34,38-decaen-1-yl diphosphate -> PPi + H+ + Bactoprenyl diphosphate in the cytosol. undecaprenyl-diphosphate synthase, no gene assigned.
- 7 Isopentenyldiphosphate + Farnesyldiphosphate <-> (E,E,E,E,E,E,E,Z,Z) Decaprenyl diphosphate + 7 PPi + 7 H+ in the cytosol. Decaprenyl diphosphate synthase, no gene assigned.
- H2O [extracellular] + ATP [cytosol] + 2 K+ [extracellular] + 3 Na+ [extracellular] <-> ADP [cytosol] + Phosphate [cytosol] + H+ [cytosol] + 2 K+ [cytosol] + 3 Na+ [cytosol]. Sodium Pump (EC 3.6.3.9, 7.2.2.l), no gene assigned.
- H2O + dGTP <-> ADP + Phosphate + H+ in the cytosol. NTPase (EC 3.6.1.15), no gene assigned.
- L-Phenylalanine + 3MOP <-> L-Isoleucine + Phenylpyruvate in the cytosol. Aminotransferase, no gene assigned.
- 2 O2 + L-Isoleucine + 2 Red-NADPH-Hemoprotein-Reductases <-> 3 H2O + CO2 + 2 H+ + 2 Flavin + (1E,2S)-2-methylbutanal oxime in the cytosol. rxn44440_c (EC 1.14.14.39), no gene assigned.
- (1E,2S)-2-methylbutanal oxime + O2 + Red-NADPH-Hemoprotein-Reductases <-> 2 H2O + H+ + Flavin + (2S)-2-hydroxy-2-methylbutanenitrile in the cytosol. rxn47207_c, no gene assigned.
- 3 Fumarate + ProtoporphyrinogenIX <-> 3 Succinate + Protoporphyrin in the cytosol. protoporphyrinogen oxidase (anaerobic) (EC 1.3.3.4), no gene assigned.
- 38 H+ + 31 Malonyl-CoA + 27 4-Coumaroyl-CoA <-> 58 CoA + 21 CO2 + 21 Isosalipurpol in the cytosol. Malonyl Coa 4 Coumaroyl Coa Malonyltransferase Cyclizing, no gene assigned.